NAD/NADP-NADH/NADPH cytosolic interconversion (yeast) in an organism or community that the file does not name
Subsystem of Leptolyngbya_sp.O-77 (paromita98/RECONSTRUCTION-OF-GENOME-SCALE-METABOLIC-MODEL), a genome-scale metabolic model of an organism or community that the file does not name. It holds 19 reactions and 10 genes.

1. ATP:NAD+ 2'-phosphotransferase, EC 2.7.1.23
   ATP + NAD => H+ + ADP + NADP  (cytosol)
   Genes: NZ_AP017367_1_4287377_4286463 or NZ_AP017367_1_5088183_5089097

2. ATP:NADH 2'-phosphotransferase, EC 2.7.1.86, 2.7.1.96
   ATP + NADH => H+ + ADP + NADPH  (cytosol)

3. Isocitrate:NADP+ oxidoreductase (decarboxylating), EC 1.1.1.42
   NADP + Isocitrate => CO2 + 2-Oxoglutarate + NADPH  (cytosol)
   Genes: NZ_AP017367_1_4127478_4126063

4. Acetaldehyde:NADP+ oxidoreductase, EC 1.2.1.5
   H2O + NADP + Acetaldehyde => 2 H+ + NADPH + Acetate  (cytosol)
   Genes: NZ_AP017367_1_1610147_1608759 or NZ_AP017367_1_3377051_3378466 or NZ_AP017367_1_3406301_3404772 or NZ_AP017367_1_834829_833447

5. D-glucose-6-phosphate:NADP+ 1-oxidoreductase, EC 1.1.1.49
   NADP + D-glucose-6-phosphate <=> H+ + NADPH + 6-phospho-D-glucono-1-5-lactone  (cytosol)
   Genes: NZ_AP017367_1_2868334_2867045

6. beta-D-Glucose-6-phosphate:NADP+ 1-oxoreductase, EC 1.1.1.49
   NADP + beta-D-Glucose 6-phosphate <=> H+ + NADPH + 6-phospho-D-glucono-1-5-lactone  (cytosol)
   Genes: NZ_AP017367_1_2868334_2867045

7. D-glucose-6-phosphate:NADP+ 1-oxidoreductase, EC 1.1.1.49
   NADP + 6-O-phosphonato-alpha-D-glucopyranose <=> H+ + NADPH + 6-phospho-D-glucono-1-5-lactone  (cytosol)
   Genes: NZ_AP017367_1_2868334_2867045

8. Isocitrate:NADP+ oxidoreductase (decarboxylating), EC 1.1.1.42
   NADP + Isocitrate <=> H+ + NADPH + Oxalosuccinate  (cytosol)
   Genes: NZ_AP017367_1_4127478_4126063

9. oxalosuccinate carboxy-lyase (2-oxoglutarate-forming), EC 1.1.1.42
   H+ + Oxalosuccinate => CO2 + 2-Oxoglutarate  (cytosol)
   Genes: NZ_AP017367_1_4127478_4126063

10. Isocitrate:NADP+ oxidoreductase, EC 1.1.1.42
   NADP + D-threo-Isocitric acid <=> H+ + NADPH + Oxalosuccinate  (cytosol)
   Genes: NZ_AP017367_1_4127478_4126063

11. Isocitrate:NADP+ oxidoreductase, EC 1.1.1.42
   NADP + D-erythro-Isocitric acid <=> H+ + NADPH + Oxalosuccinate  (cytosol)
   Genes: NZ_AP017367_1_4127478_4126063

12. 6-Oxohexanoate:NADP oxidoreductase, EC 1.2.1.4
   H2O + NADP + 6-Oxohexanoate <=> 2 H+ + NADPH + Adipate  (cytosol)
   Genes: NZ_AP017367_1_1610147_1608759 or NZ_AP017367_1_3377045_3378466 or NZ_AP017367_1_834856_833459

13. NAD kinase (GTP), EC 2.7.1.23
   NAD + GTP => H+ + NADP + GDP  (cytosol)
   Genes: NZ_AP017367_1_4287377_4286463 or NZ_AP017367_1_5088183_5089097

14. NAD kinase (dATP), EC 2.7.1.23
   NAD + dATP => H+ + NADP + dADP  (cytosol)
   Genes: NZ_AP017367_1_4287377_4286463 or NZ_AP017367_1_5088183_5089097

15. NAD kinase (dGTP), EC 2.7.1.23
   NAD + dGTP => H+ + NADP + dGDP  (cytosol)
   Genes: NZ_AP017367_1_4287377_4286463 or NZ_AP017367_1_5088183_5089097

16. NAD kinase (dCTP), EC 2.7.1.23
   NAD + dCTP => H+ + NADP + dCDP  (cytosol)
   Genes: NZ_AP017367_1_4287377_4286463 or NZ_AP017367_1_5088183_5089097

17. NAD kinase (dTTP), EC 2.7.1.23
   NAD + TTP => H+ + NADP + dTDP  (cytosol)
   Genes: NZ_AP017367_1_4287377_4286463 or NZ_AP017367_1_5088183_5089097

18. Isocitrate:NADP+ oxidoreductase (decarboxylating), EC 1.1.1.42
   NADP + D-threo-Isocitric acid => CO2 + 2-Oxoglutarate + NADPH  (cytosol)
   Genes: NZ_AP017367_1_4127478_4126063

19. Isocitrate:NADP+ oxidoreductase (decarboxylating), EC 1.1.1.42
   NADP + D-erythro-Isocitric acid => CO2 + 2-Oxoglutarate + NADPH  (cytosol)
   Genes: NZ_AP017367_1_4127478_4126063